One subsystem of Morganella_morganii_subsp_morganii_KT (TobyL98/RP2_gutFBA), a genome-scale metabolic model of Morganella morganii: 18 reactions and 6 genes.

- H2O + L-alanyl-L-aspartate ⇌ L-aspartate(1-) + L-alanine in the cytosol. Hydrolysis of L-alanyl-L-aspartate, encoded by (g.24411.CDS.2469 or g.24411.CDS.1659) or g.24411.CDS.229 or g.24411.CDS.646 or g.24411.CDS.2715 or g.24411.CDS.1401.
- H2O + L-alanyl-L-glutamine ⇌ L-glutamine + L-alanine in the cytosol. Hydrolysis of L-alanyl-L-glutamine, encoded by (g.24411.CDS.2469 or g.24411.CDS.1659) or g.24411.CDS.229 or g.24411.CDS.646 or g.24411.CDS.2715 or g.24411.CDS.1401.
- H2O + L-alanyl-L-glutamate ⇌ L-glutamate(1-) + L-alanine in the cytosol. Hydrolysis of L-alanyl-L-glutamate, encoded by (g.24411.CDS.2469 or g.24411.CDS.1659) or g.24411.CDS.229 or g.24411.CDS.646 or g.24411.CDS.2715 or g.24411.CDS.1401.
- H2O + L-alanylglycine ⇌ L-alanine + Glycine in the cytosol. Hydrolysis of L-alanylglycine, encoded by (g.24411.CDS.1659 or g.24411.CDS.2469) or g.24411.CDS.229 or g.24411.CDS.646 or g.24411.CDS.2715 or g.24411.CDS.1401.
- H2O + L-alanyl-L-histidine ⇌ L-alanine + L-histidine in the cytosol. Hydrolysis of L-alanyl-L-histidine, encoded by (g.24411.CDS.2469 or g.24411.CDS.1659) or g.24411.CDS.229 or g.24411.CDS.646 or g.24411.CDS.2715 or g.24411.CDS.1401.
- H2O + L-alanyl-L-leucine ⇌ L-alanine + L-leucine in the cytosol. Hydrolysis of L-alanyl-L-leucine, encoded by (g.24411.CDS.1659 or g.24411.CDS.2469) or g.24411.CDS.229 or g.24411.CDS.646 or g.24411.CDS.2715 or g.24411.CDS.1401.
- H2O + L-alanyl-L-threonine ⇌ L-alanine + L-threonine in the cytosol. Hydrolysis of L-alanyl-L-threonine, encoded by (g.24411.CDS.2469 or g.24411.CDS.1659) or g.24411.CDS.229 or g.24411.CDS.646 or g.24411.CDS.2715 or g.24411.CDS.1401.
- H2O + L-methionyl-L-alanine ⇌ L-alanine + L-methionine in the cytosol. Hydrolysis of L-methionyl-L-alanine, encoded by (g.24411.CDS.2469 or g.24411.CDS.1659) or g.24411.CDS.229 or g.24411.CDS.646 or g.24411.CDS.2715 or g.24411.CDS.1401.
- H2O + Glycyl-L-methionine ⇌ Glycine + L-methionine in the cytosol. Hydrolysis of Glycyl-L-methionine, encoded by (g.24411.CDS.2469 or g.24411.CDS.1659) or g.24411.CDS.229 or g.24411.CDS.646 or g.24411.CDS.2715 or g.24411.CDS.1401.
- H2O + Glycyl-L-asparagine ⇌ Glycine + L-asparagine in the cytosol. Hydrolysis of Glycyl-L-asparagine, encoded by (g.24411.CDS.2469 or g.24411.CDS.1659) or g.24411.CDS.229 or g.24411.CDS.646 or g.24411.CDS.2715 or g.24411.CDS.1401.
- H2O + Glycyl-L-aspartate ⇌ L-aspartate(1-) + Glycine in the cytosol. Hydrolysis of Glycyl-L-aspartate, encoded by (g.24411.CDS.1659 or g.24411.CDS.2469) or g.24411.CDS.229 or g.24411.CDS.646 or g.24411.CDS.2715 or g.24411.CDS.1401.
- H2O + Glycyl-L-glutamine ⇌ L-glutamine + Glycine in the cytosol. Hydrolysis of Glycyl-L-glutamine, encoded by (g.24411.CDS.2469 or g.24411.CDS.1659) or g.24411.CDS.229 or g.24411.CDS.646 or g.24411.CDS.2715 or g.24411.CDS.1401.
- H2O + Glycyl-L-glutamate ⇌ L-glutamate(1-) + Glycine in the cytosol. Hydrolysis of Glycyl-L-glutamate, encoded by (g.24411.CDS.1659 or g.24411.CDS.2469) or g.24411.CDS.229 or g.24411.CDS.646 or g.24411.CDS.2715 or g.24411.CDS.1401.
- H2O + Glycylleucine ⇌ Glycine + L-leucine in the cytosol. hydrolysis of Glycylleucine in the small intestine for cellular uptake (EC 3.4.11.2), encoded by (g.24411.CDS.2469 or g.24411.CDS.1659) or g.24411.CDS.229 or g.24411.CDS.646 or g.24411.CDS.2715 or g.24411.CDS.1401.
- H2O + Glycylphenylalanine ⇌ Glycine + L-phenylalanine in the cytosol. hydrolysis of glycylphenylalanine (EC 3.4.11.2, 3.4.13), encoded by (g.24411.CDS.2469 or g.24411.CDS.1659) or g.24411.CDS.229 or g.24411.CDS.646 or g.24411.CDS.2715 or g.24411.CDS.1401.
- H2O + Glycylproline ⇌ Glycine + L-proline in the cytosol. hydrolysis of Prolylglycine in the small intestine for cellular uptake (EC 3.4.13.18), encoded by (g.24411.CDS.2469 or g.24411.CDS.1659) or g.24411.CDS.229 or g.24411.CDS.646 or g.24411.CDS.2715 or g.24411.CDS.1401.
- H2O + Glycyl-L-tyrosine ⇌ Glycine + L-tyrosine in the cytosol. Hydrolysis of Glycyl-L-tyrosine, encoded by (g.24411.CDS.1659 or g.24411.CDS.2469) or g.24411.CDS.229 or g.24411.CDS.646 or g.24411.CDS.2715 or g.24411.CDS.1401.
- H2O + Gly-Cys → Glycine + L-cysteine in the cytosol. Gly-Cys aminopeptidase, encoded by (g.24411.CDS.2469 or g.24411.CDS.1659) or g.24411.CDS.229 or g.24411.CDS.646 or g.24411.CDS.2715 or g.24411.CDS.1401.

Subsystem: Peptide metabolism